Path2Models BMID000000141942: Citrate cycle (TCA cycle)
Organism: Xanthomonas campestris pv. campestris (strain 8004)
26 reactions and 40 genes.
The model assigns no subsystems; reactions are grouped by the KEGG pathway of their KEGG reaction, so a group may be only a fragment of its pathway. Arrows are two-way because the pipeline did not curate directions.

- H(+) + oxalatosuccinate(3-) <=> CO(2) + 2-oxoglutarate in the intracellular. oxalosuccinate carboxy-lyase (2-oxoglutarate-forming) (EC 1.1.1.41, 1.1.1.42, 4.1.1.-), encoded by XC_3854 or XC_3268 or MetaCyc_GCQG_3879_MONOMER. KEGG R00268.
- 2 H(+) + 2-oxoglutarate + Thiamine diphosphate <=> CO(2) + 3-Carboxy-1-hydroxypropyl-ThPP in the intracellular. R00621 (EC 1.2.4.2), encoded by XC_2749 or XC_2750 or XC_2751 or XC_3689. KEGG R00621.
- [Dihydrolipoyllysine-residue succinyltransferase] S-succinyldihydrolipoyllysine + Thiamine diphosphate <=> 3-Carboxy-1-hydroxypropyl-ThPP + Enzyme N6-(lipoyl)lysine in the intracellular. R03316 (EC 1.2.4.2), encoded by XC_2749 or XC_2750 or XC_2751 or XC_3689. KEGG R03316.
- H(+) + [Dihydrolipoyllysine-residue acetyltransferase] S-acetyldihydrolipoyllysine + Thiamine diphosphate <=> 2-Hydroxyethyl-ThPP + Enzyme N6-(lipoyl)lysine in the intracellular. R03270 (EC 1.2.4.1), encoded by XC_0443 or XC_0444 or XC_0588 or XC_0441 or XC_2751 or XC_3689 or XC_3691. KEGG R03270.
- H(+) + H(+) + pyruvate + Thiamine diphosphate <=> CO(2) + 2-Hydroxyethyl-ThPP in the intracellular. pyruvate:thiamin diphosphate acetaldehydetransferase (decarboxylating) (EC 1.2.4.1, 2.2.1.6, 4.1.1.1), encoded by XC_0443 or XC_0444 or XC_0588 or XC_0839 or XC_0840 or XC_0441 or XC_2751 or XC_3689 or XC_3691 or MetaCyc_GCQG_213_MONOMER or MetaCyc_GCQG_440_MONOMER or MetaCyc_GCQG_441_MONOMER or MetaCyc_GCQG_587_MONOMER. KEGG R00014.
- NAD(+) + isocitrate(3-) <=> NADH(2-) + CO(2) + 2-oxoglutarate in the intracellular. Isocitrate:NAD+ oxidoreductase (decarboxylating) (EC 1.1.1.286, 1.1.1.41), encoded by XC_3268 or XC_3854. KEGG R00709.
- 2 H(+) + CO(2) + 2 reduced ferredoxin + succinyl-CoA(5-) <=> CoA + 2 oxidized ferredoxin + 2-oxoglutarate in the intracellular. 2-oxoglutarate:ferredoxin oxidoreductase (decarboxylating) (EC 1.2.7.3), encoded by XC_2749 or XC_2750 or XC_2751 or XC_3689. KEGG R01197.
- H(+) + CO(2) + reduced ferredoxin + acetyl-CoA(4-) <=> CoA + oxidized ferredoxin + pyruvate in the intracellular. pyruvate:ferredoxin 2-oxidoreductase (CoA-acetylating) (EC 1.2.7.-, 1.2.7.1), encoded by XC_0441 or XC_0443 or XC_0444 or XC_0588 or XC_2751 or XC_3689 or XC_3691. KEGG R01196.
- pyruvate + ATP + bicarbonate <=> H(+) + oxaloacetate + ADP + phosphate in the intracellular. Pyruvate:carbon-dioxide ligase (ADP-forming) (EC 6.4.1.1), encoded by MetaCyc_GCQG_526_MONOMER. KEGG R00344.
- H2O + acetyl-CoA(4-) + oxaloacetate <=> H(+) + CoA + citrate in the intracellular. acetyl-CoA:oxaloacetate C-acetyltransferase (thioester-hydrolysing) (EC 2.3.3.1, 2.3.3.3, 4.1.3.7), encoded by XC_0944 or MetaCyc_GCQG_942_MONOMER. KEGG R00351.
- H2O + cis-aconitate(3-) <=> citrate in the intracellular. citrate hydro-lyase (cis-aconitate-forming) (EC 4.2.1.3, 4.2.1.4), encoded by XC_2326 or XC_2329 or XC_3213 or MetaCyc_GCQG_2335_MONOMER or MetaCyc_GCQG_2338_MONOMER or MetaCyc_GCQG_3225_MONOMER. KEGG R01325.
- CoA + citrate + ATP <=> acetyl-CoA(4-) + oxaloacetate + ADP + phosphate in the intracellular. acetyl-CoA:oxaloacetate C-acetyltransferase [(pro-S)-carboxymethyl-forming, ADP-phosphorylating] (EC 2.3.3.8, 4.1.3.6), encoded by XC_0944. KEGG R00352.
- dihydrolipoylprotein + acetyl-CoA(4-) <=> CoA + [Dihydrolipoyllysine-residue acetyltransferase] S-acetyldihydrolipoyllysine in the intracellular. acetyl-CoA:enzyme N6-(dihydrolipoyl)lysine S-acetyltransferase (EC 2.3.1.12), encoded by XC_0441 or XC_3691 or XC_0443 or XC_0444 or XC_0588 or XC_2751 or XC_3689. KEGG R02569.
- H(+) + NADH(2-) + oxaloacetate <=> NAD(+) + (S)-malate in the intracellular. (S)-malate:NAD+ oxidoreductase (EC 1.1.1.299, 1.1.1.37, 1.1.1.38), encoded by XC_3307 or MetaCyc_GCQG_3330_MONOMER. KEGG R00342.
- H2O + fumarate(2-) <=> (S)-malate in the intracellular. (S)-malate hydro-lyase (fumarate-forming) (EC 4.2.1.2), encoded by XC_2742 or XC_2822 or MetaCyc_GCQG_2836_MONOMER or MetaCyc_GCQG_2755_MONOMER. KEGG R01082.
- H(+) + NADH(2-) + Enzyme N6-(lipoyl)lysine <=> dihydrolipoylprotein + NAD(+) in the intracellular. enzyme N6-(dihydrolipoyl)lysine:NAD+ oxidoreductase (EC 1.8.1.4), encoded by XC_2751 or XC_3689 or XC_2749 or XC_2750 or XC_0441 or XC_0443 or XC_0444 or XC_0588 or XC_3691. KEGG R07618.
- dihydrolipoylprotein + succinyl-CoA(5-) <=> CoA + [Dihydrolipoyllysine-residue succinyltransferase] S-succinyldihydrolipoyllysine in the intracellular. succinyl-CoA:enzyme N6-(dihydrolipoyl)lysine S-succinyltransferase (EC 2.3.1.61), encoded by XC_2750 or XC_2749 or XC_2751 or XC_3689. KEGG R02570.
- CO(2) + ADP + phosphoenolpyruvate <=> ATP + oxaloacetate in the intracellular. ATP:oxaloacetate carboxy-lyase (transphosphorylating;phosphoenolpyruvate-forming) (EC 4.1.1.49), encoded by XC_3479. KEGG R00341.
- H(+) + oxaloacetate + GTP <=> CO(2) + GDP(2-) + phosphoenolpyruvate in the intracellular. GTP:oxaloacetate carboxy-lyase (adding GTP;phosphoenolpyruvate-forming) (EC 4.1.1.32), encoded by XC_3479. KEGG R00431.
- H(+) + CO(2) + phosphoenolpyruvate + IDP <=> ITP(3-) + oxaloacetate in the intracellular. ITP:oxaloacetate carboxy-lyase (adding ITP; phosphoenolpyruvate-forming) (EC 4.1.1.32, 4.1.1.49), encoded by XC_3479. KEGG R00726.
- H(+) + phosphate + IDP + succinyl-CoA(5-) <=> CoA + succinate(2-) + ITP(3-) in the intracellular. Succinate:CoA ligase (IDP-forming) (EC 6.2.1.4), encoded by XC_1063 or XC_1064. KEGG R00727.
- ADP + phosphate + succinyl-CoA(5-) <=> CoA + succinate(2-) + ATP in the intracellular. Succinate:CoA ligase (ADP-forming) (EC 6.2.1.4, 6.2.1.5), encoded by XC_1063 or XC_1064. KEGG R00405.
- H(+) + CoA + succinate(2-) + GTP <=> GDP(2-) + phosphate + succinyl-CoA(5-) in the intracellular. Succinate:CoA ligase (GDP-forming) (EC 6.2.1.4), encoded by XC_1063 or XC_1064. KEGG R00432.
- succinate(2-) + Ubiquinone <=> Ubiquinol + fumarate(2-) in the intracellular. Succinate:ubiquinone oxidoreductase (EC 1.3.5.1), encoded by XC_1981 or XC_1982 or XC_1983 or XC_1985. KEGG R02164.
- H(+) + oxalatosuccinate(3-) + NADPH <=> NADP(+) + isocitrate(3-) in the intracellular. Isocitrate:NADP+ oxidoreductase (EC 1.1.1.42), encoded by XC_3854 or XC_3268. KEGG R01899.
- H2O + cis-aconitate(3-) <=> isocitrate(3-) in the intracellular. isocitrate hydro-lyase (cis-aconitate-forming) (EC 4.2.1.3), encoded by XC_2326 or XC_2329 or XC_3213. KEGG R01900.